A KEGG organism pathway
Organism: Gymnodinialimonas sp. 57CJ19 (Prokaryotes > Bacteria > Alphaproteobacteria > Gymnodinialimonas)
Derived from the reference map by orthology, which does not show that the pathway is active here.

[Reaction sequence 1]
1) D-Fructose 6-phosphate => D-Glucosamine 6-phosphate. L-Glutamine + D-Fructose 6-phosphate <=> L-Glutamate + D-Glucosamine 6-phosphate (R00768, EC 2.6.1.16). Catalysed by glutamine---fructose-6-phosphate transaminase (isomerizing): glmS (AADW23_09500).
2) D-Glucosamine 6-phosphate => alpha-D-Glucosamine 1-phosphate. alpha-D-Glucosamine 1-phosphate <=> D-Glucosamine 6-phosphate (R02060, EC 5.4.2.10). Catalysed by phosphoglucosamine mutase: glmM (AADW23_15725).
3) alpha-D-Glucosamine 1-phosphate => N-Acetyl-alpha-D-glucosamine 1-phosphate. Acetyl-CoA + alpha-D-Glucosamine 1-phosphate <=> CoA + N-Acetyl-alpha-D-glucosamine 1-phosphate (R05332, EC 2.3.1.157). Catalysed by bifunctional UDP-N-acetylglucosamine pyrophosphorylase / glucosamine-1-phosphate N-acetyltransferase: glmU (AADW23_09505).
4) N-Acetyl-alpha-D-glucosamine 1-phosphate => UDP-N-acetyl-alpha-D-glucosamine. UTP + N-Acetyl-alpha-D-glucosamine 1-phosphate <=> Diphosphate + UDP-N-acetyl-alpha-D-glucosamine (R00416, EC 2.7.7.23). Catalysed by bifunctional UDP-N-acetylglucosamine pyrophosphorylase / glucosamine-1-phosphate N-acetyltransferase: glmU.
5) UDP-N-acetyl-alpha-D-glucosamine => UDP-N-acetyl-3-(1-carboxyvinyl)-D-glucosamine. Phosphoenolpyruvate + UDP-N-acetyl-alpha-D-glucosamine <=> UDP-N-acetyl-3-(1-carboxyvinyl)-D-glucosamine + Orthophosphate (R00660, EC 2.5.1.7). Catalysed by UDP-N-acetylglucosamine 1-carboxyvinyltransferase: murA (AADW23_10570).
6) UDP-N-acetyl-3-(1-carboxyvinyl)-D-glucosamine => UDP-N-acetylmuramate. UDP-N-acetylmuramate + NAD+ <=> UDP-N-acetyl-3-(1-carboxyvinyl)-D-glucosamine + NADH + H+ (R03191, EC 1.3.1.98). Catalysed by UDP-N-acetylmuramate dehydrogenase: murB (AADW23_15885). Alternatively: UDP-N-acetylmuramate + NADP+ <=> UDP-N-acetyl-3-(1-carboxyvinyl)-D-glucosamine + NADPH + H+ (R03192, EC 1.3.1.98). Catalysed by UDP-N-acetylmuramate dehydrogenase: murB.

[Reaction sequence 2]
1) D-Glucose 1-phosphate => dTDP-glucose. dTTP + D-Glucose 1-phosphate <=> Diphosphate + dTDP-glucose (R02328, EC 2.7.7.24). Catalysed by glucose-1-phosphate thymidylyltransferase: rfbA (AADW23_01625).
2) dTDP-glucose => dTDP-4-oxo-6-deoxy-D-glucose. dTDP-glucose <=> dTDP-4-oxo-6-deoxy-D-glucose + H2O (R06513, EC 4.2.1.46). Catalysed by dTDP-glucose 4,6-dehydratase: rfbB (AADW23_01635).
3) dTDP-4-oxo-6-deoxy-D-glucose <=> dTDP-4-dehydro-beta-L-rhamnose (R06514, EC 5.1.3.13). Catalysed by dTDP-4-dehydrorhamnose 3,5-epimerase: rfbC (AADW23_01640).
4) dTDP-4-dehydro-beta-L-rhamnose => dTDP-L-rhamnose. dTDP-L-rhamnose + NADP+ <=> dTDP-4-dehydro-beta-L-rhamnose + NADPH + H+ (R02777, EC 1.1.1.133). Catalysed by dTDP-4-dehydrorhamnose reductase: rfbD (AADW23_01630).

[Reaction sequence 3]
1) alpha-D-Glucose => alpha-D-Glucose 6-phosphate. ATP + alpha-D-Glucose <=> ADP + alpha-D-Glucose 6-phosphate (R01786, EC 2.7.1.2). Catalysed by glucokinase: AADW23_15085.
2) alpha-D-Glucose 6-phosphate => D-Glucose 1-phosphate. D-Glucose 1-phosphate <=> alpha-D-Glucose 6-phosphate (R00959, EC 5.4.2.2). Catalysed by phosphoglucomutase: AADW23_09820.
3) D-Glucose 1-phosphate => UDP-glucose. UTP + D-Glucose 1-phosphate <=> Diphosphate + UDP-glucose (R00289, EC 2.7.7.9). Catalysed by UTP--glucose-1-phosphate uridylyltransferase: galU (AADW23_03715).

[Reaction sequence 4]
1) D-Fructose 6-phosphate <=> D-Mannose 6-phosphate. D-Mannose 6-phosphate <=> D-Fructose 6-phosphate (R00772, EC 5.3.1.8). Catalysed by mannose-1-phosphate guanylyltransferase / mannose-6-phosphate isomerase: AADW23_17030.
2) D-Mannose 6-phosphate <=> D-Mannose 1-phosphate (R01818, EC 5.4.2.8). Catalysed by phosphomannomutase: AADW23_17035.
3) D-Mannose 1-phosphate => GDP-mannose. GTP + D-Mannose 1-phosphate <=> Diphosphate + GDP-mannose (R00885, EC 2.7.7.13). Catalysed by mannose-1-phosphate guanylyltransferase / mannose-6-phosphate isomerase: AADW23_17030.

[Reaction sequence 5]
1) UDP-glucose => UDP-glucuronate. UDP-glucose + H2O + 2 NAD+ <=> UDP-glucuronate + 2 NADH + 2 H+ (R00286, EC 1.1.1.22). Catalysed by UDPglucose 6-dehydrogenase: AADW23_03285.
2) UDP-glucuronate <=> UDP-D-galacturonate (R01385, EC 5.1.3.6). Catalysed by UDP-glucuronate 4-epimerase: AADW23_03290.

[Reaction sequence 6]
1) UDP-N-acetyl-alpha-D-glucosamine <=> UDP-N-acetyl-D-mannosamine (R00420, EC 5.1.3.14). Catalysed by UDP-N-acetylglucosamine 2-epimerase (non-hydrolysing): wecB (AADW23_04120).
2) UDP-N-acetyl-D-mannosamine => UDP-N-acetyl-D-mannosaminouronate. UDP-N-acetyl-D-mannosamine + 2 NAD+ + H2O <=> UDP-N-acetyl-D-mannosaminouronate + 2 NADH + 2 H+ (R03317, EC 1.1.1.336). Catalysed by UDP-N-acetyl-D-mannosaminuronic acid dehydrogenase: wecC (AADW23_04125).

[Reaction sequence 7 (genes listed for only part of it)]
1) D-Ribulose 5-phosphate => D-Arabinose 5-phosphate. D-Arabinose 5-phosphate <=> D-Ribulose 5-phosphate (R01530, EC 5.3.1.13). Catalysed by arabinose-5-phosphate isomerase: AADW23_03275.
2) D-Arabinose 5-phosphate => 3-Deoxy-D-manno-octulosonate 8-phosphate. 3-Deoxy-D-manno-octulosonate 8-phosphate + Orthophosphate <=> Phosphoenolpyruvate + D-Arabinose 5-phosphate + H2O (R03254, EC 2.5.1.55). Catalysed by 2-dehydro-3-deoxyphosphooctonate aldolase (KDO 8-P synthase): kdsA (AADW23_07650).
3) 3-Deoxy-D-manno-octulosonate 8-phosphate => 3-Deoxy-D-manno-octulosonate. Reaction R03350. No gene is listed for this step.
4) 3-Deoxy-D-manno-octulosonate => CMP-3-deoxy-D-manno-octulosonate. CTP + 3-Deoxy-D-manno-octulosonate <=> Diphosphate + CMP-3-deoxy-D-manno-octulosonate (R03351, EC 2.7.7.38). Catalysed by 3-deoxy-manno-octulosonate cytidylyltransferase (CMP-KDO synthetase): AADW23_03705.

[Reaction sequence 8 (genes listed for only part of it)]
1) 1,6-Anhydro-N-acetyl-beta-muramate => N-Acetylmuramic acid 6-phosphate. ATP + 1,6-Anhydro-N-acetyl-beta-muramate + H2O <=> ADP + N-Acetylmuramic acid 6-phosphate (R12755, EC 2.7.1.170). Catalysed by anhydro-N-acetylmuramic acid kinase: AADW23_01430, AADW23_11660.
2) N-Acetylmuramic acid 6-phosphate => N-Acetylmuramate. Reaction R11785. No gene is listed for this step.
3) N-Acetylmuramate => N-Acetylmuramic acid alpha-1-phosphate. N-Acetylmuramate + ATP <=> N-Acetylmuramic acid alpha-1-phosphate + ADP (R11024, EC 2.7.1.221). Catalysed by N-acetylmuramate 1-kinase: AADW23_02710.
4) N-Acetylmuramic acid alpha-1-phosphate => UDP-N-acetylmuramate. N-Acetylmuramic acid alpha-1-phosphate + UTP <=> UDP-N-acetylmuramate + Diphosphate (R11025, EC 2.7.7.99). Catalysed by N-acetyl-alpha-D-muramate 1-phosphate uridylyltransferase: AADW23_02715.

[Further reactions]
* UDP-glucose <=> UDP-alpha-D-galactose (R00291, EC 5.1.3.2). Catalysed by UDP-glucose 4-epimerase: AADW23_00595, galE (AADW23_03295).
* D-Glucose 1-phosphate => ADP-glucose. ATP + D-Glucose 1-phosphate <=> Diphosphate + ADP-glucose (R00948, EC 2.7.7.27). Catalysed by glucose-1-phosphate adenylyltransferase: glgC (AADW23_09835).
* alpha-D-Glucose 6-phosphate <=> D-Fructose 6-phosphate (R13199, EC 5.3.1.9). Catalysed by glucose-6-phosphate isomerase: pgi (AADW23_14965).
* N-Acetyl-D-glucosamine => N-Acetyl-alpha-D-glucosamine 1-phosphate. N-Acetyl-D-glucosamine + ATP <=> N-Acetyl-alpha-D-glucosamine 1-phosphate + ADP (R08968, EC 2.7.1.162, 2.7.1.-). Catalysed by N-acetylmuramate 1-kinase: AADW23_02710.
* D-Fructose => D-Fructose 6-phosphate. ATP + D-Fructose <=> ADP + D-Fructose 6-phosphate (R00760, EC 2.7.1.4). Catalysed by fructokinase: AADW23_15510.

This pathway is Biosynthesis of nucleotide sugars - Gymnodinialimonas sp. 57CJ19.
KEGG pathway gyj01250
Class: Pathway map

[Modules complete in this genome]
* UDP-Glc biosynthesis, Glc => UDP-Glc (M00549)
* dTDP-L-Rha biosynthesis, Glc-1P => dTDP-L-Rha (M00793)
* UDP-GlcNAc biosynthesis, prokaryotes, Fru-6P => UDP-GlcNAc (M00909)
* UDP-MurNAc biosynthesis, Fru-6P => UDP-MurNAc (M00995)
* UDP-GlcA/GalA biosynthesis, UDP-Glc => UDP-GlcA => UDP-GalA (M00999)
* UDP-ManNAcA biosynthesis, UDP-GlcNAc => UDP-ManNAcA (M01014)
* GDP-Man biosynthesis, Fru-6P => GDP-Man (M01000)
